Ubiquinone and other terpenoid-quinone biosynthesis in Lactiplantibacillus plantarum
Subsystem of Lactobacillus plantarum strain MF1298 (Tjmoutinho/Lactobacillus), a genome-scale metabolic model of Lactiplantibacillus plantarum. It holds 7 reactions and 8 genes.
The model file names no subsystems; reactions are grouped by the subsystem or pathway that their identifiers have in BiGG, VMH, KEGG or MetaCyc, so a group may be only a fragment of its pathway.

1. L-Tyrosine:2-oxoglutarate aminotransferase, EC 2.6.1.1, 2.6.1.5, 2.6.1.57
   2-Oxoglutarate + L-Tyrosine <=> L-Glutamate + p-hydroxyphenylpyruvate  (cytosol)
   Genes: (1590_._323_._peg_._1025 or 1590_._323_._peg_._1179 or 1590_._323_._peg_._1181 or 1590_._323_._peg_._1452 or 1590_._323_._peg_._2245 or 1590_._323_._peg_._2246 or 1590_._323_._peg_._696) or 1590_._323_._peg_._2143

2. all-trans-octaprenyl-diphosphate:4-hydroxybenzoate 3-octaprenyltransferase, EC 2.5.1.-, 2.5.1.39
   4-Hydroxybenzoate + Farnesylfarnesylgeraniol => PPi + H+ + 3-Octaprenyl-4-hydroxybenzoate  (cytosol)

3. 3-octaprenyl-4-hydroxybenzoate carboxy-lyase, EC 4.1.1.-
   H+ + 3-Octaprenyl-4-hydroxybenzoate => CO2 + 2-Octaprenylphenol  (cytosol)

4. rxn03397_c, EC 2.1.1.201
   S-Adenosyl-L-methionine + 2-Octaprenyl-6-methoxy-1,4-benzoquinone => S-Adenosyl-homocysteine + H+ + 2-Octaprenyl-3-methyl-6-methoxy-1,4-benzoquinone  (cytosol)

5. 2-Octaprenyl-3-methyl-6-methoxy-1,4-benzoquinone ,NADPH2:oxygen oxidoreductase, EC 1.14.13.-
   NADPH + O2 + H+ + 2-Octaprenyl-3-methyl-6-methoxy-1,4-benzoquinone => H2O + NADP + 2-Octaprenyl-3-methyl-5-hydroxy-6-methoxy-1,4-benzoquinone  (cytosol)

6. 3-demethylubiquinone-9 3-o-methyltransferase, EC 2.1.1.64
   S-Adenosyl-L-methionine + 2-Octaprenyl-3-methyl-5-hydroxy-6-methoxy-1,4-benzoquinone => S-Adenosyl-homocysteine + H+ + Ubiquinone-8  (cytosol)

7. S-adenosyl-L-methionine:3-(all-trans-octaprenyl)benzene-1,2-diol 2-O-methyltransferase, EC 2.1.1.222
   S-Adenosyl-L-methionine + 2-Octaprenyl-6-hydroxyphenol => S-Adenosyl-homocysteine + H+ + 2-Octaprenyl-6-methoxyphenol  (cytosol)

Genes: 1590_._323_._peg_._1025, 1590_._323_._peg_._1179, 1590_._323_._peg_._1181, 1590_._323_._peg_._1452, 1590_._323_._peg_._2245, 1590_._323_._peg_._2246, 1590_._323_._peg_._696, 1590_._323_._peg_._2143